Cardiolipin Biosynthesis CL(a-13:0/18:2(9Z,11Z)/i-12:0/i-22:0) (SMP0043445, PW044349)

Organism: Homo sapiens
Category: Disease

Summary
Cardiolipin (CL) is an important component of the inner mitochondrial membrane where it constitutes about 20% of the total lipid composition. It is essential for the optimal function of numerous enzymes that are involved in mitochondrial energy metabolism. (Wikipedia) Cardiolipin biosynthesis occurs mainly in the mitochondria, but there also exists an alternative synthesis route for CDP-diacylglycerol that takes place in the endoplasmic reticulum. This second route may supplement this pathway. All membrane-localized enzymes are coloured dark green in the image. First, dihydroxyacetone phosphate (or glycerone phosphate) from glycolysis is used by the cytosolic enzyme glycerol-3-phosphate dehydrogenase [NAD(+)] to synthesize sn-glycerol 3-phosphate. Second, the mitochondrial outer membrane enzyme glycerol-3-phosphate acyltransferase esterifies an acyl-group to the sn-1 position of sn-glycerol 3-phosphate to form 1-acyl-sn-glycerol 3-phosphate (lysophosphatidic acid or LPA). Third, the enzyme 1-acyl-sn-glycerol-3-phosphate acyltransferase converts LPA into phosphatidic acid (PA or 1,2-diacyl-sn-glycerol 3-phosphate) by esterifying an acyl-group to the sn-2 position of the glycerol backbone. PA is then transferred to the inner mitochondrial membrane to continue cardiolipin synthesis. Fourth, magnesium-dependent phosphatidate cytidylyltransferase catalyzes the conversion of PA into CDP-diacylglycerol. Fifth, CDP-diacylglycerol--glycerol-3-phosphate 3-phosphatidyltransferase synthesizes phosphatidylglycerophosphate (PGP). Sixth, phosphatidylglycerophosphatase and protein-tyrosine phosphatase dephosphorylates PGP to form phosphatidylglycerol (PG). Last, cardiolipin synthase catalyzes the synthesis of cardiolipin by transferring a phosphatidyl group from a second CDP-diacylglycerol to PG. It requires a divalent metal cation cofactor. Newly synthesized cardiolipins undergo remodeling, a process carried out by the enzyme tafazzin. A mutated tafazzin gene disrupts this post-synthetic remodeling and causes Barth syndrome (BTHS), an X-linked human disease (PMID: 16973164). BTHS patients seem to lack acyl specificity and consequently, many potential cardiolipin species can exist (PMID: 16226238).

Steps
1. NADH + Dihydroxyacetone phosphate + Hydrogen Ion => NAD + Glycerol 3-phosphate; enzyme: Glycerol-3-phosphate dehydrogenase [NAD(+)], cytoplasmic (GPD1)
2. Anteisotridecanoyl-CoA + Glycerol 3-phosphate => Coenzyme A + LPA(a-13:0/0:0); enzyme: Glycerol-3-phosphate acyltransferase 1, mitochondrial (GPAM)
3. LPA(a-13:0/0:0) + (9Z,11Z)-Octadecadienoyl-CoA => Coenzyme A + PA(a-13:0/18:2(9Z,11Z)); enzyme: 1-acyl-sn-glycerol-3-phosphate acyltransferase epsilon (AGPAT5)
4. Cytidine triphosphate + PA(a-13:0/18:2(9Z,11Z)) => CDP-DG(a-13:0/18:2(9Z,11Z)) + Pyrophosphate; enzyme: Phosphatidate cytidylyltransferase 2 (CDS2); EC 2.7.7.41
5. CDP-DG(a-13:0/18:2(9Z,11Z)) + Glycerol 3-phosphate => Cytidine monophosphate + PGP(a-13:0/18:2(9Z,11Z)); enzyme: CDP-diacylglycerol--glycerol-3-phosphate 3-phosphatidyltransferase, mitochondrial (PGS1); EC 2.7.8.5
6. Water + PGP(a-13:0/18:2(9Z,11Z)) => PG(a-13:0/18:2(9Z,11Z)) + Phosphate; enzyme: Phosphatidylglycerophosphatase and protein-tyrosine phosphatase 1 (PTPMT1)
7. PG(a-13:0/18:2(9Z,11Z)) + CDP-DG(i-12:0/i-22:0) => Cytidine monophosphate + CL(a-13:0/18:2(9Z,11Z)/i-12:0/i-22:0); enzyme: Cardiolipin synthase (CRLS1)

Linked pathways
Glycolysis via Dihydroxyacetone phosphate

Proteins
Phosphatidate cytidylyltransferase 2 (CDS2, O95674); Cardiolipin synthase (CRLS1, Q9UJA2); CDP-diacylglycerol--glycerol-3-phosphate 3-phosphatidyltransferase, mitochondrial (PGS1, Q32NB8); Glycerol-3-phosphate acyltransferase 1, mitochondrial (GPAM, Q9HCL2); Glycerol-3-phosphate dehydrogenase [NAD(+)], cytoplasmic (GPD1, P21695); Phosphatidylglycerophosphatase and protein-tyrosine phosphatase 1 (PTPMT1, Q8WUK0); 1-acyl-sn-glycerol-3-phosphate acyltransferase epsilon (AGPAT5, Q9NUQ2)

Metabolites
(9Z,11Z)-Octadecadienoyl-CoA; Anteisotridecanoyl-CoA; CDP-DG(a-13:0/18:2(9Z,11Z)); CDP-DG(i-12:0/i-22:0); CL(a-13:0/18:2(9Z,11Z)/i-12:0/i-22:0); Coenzyme A; Cytidine monophosphate; Cytidine triphosphate; Dihydroxyacetone phosphate; Glycerol 3-phosphate; Hydrogen Ion; LPA(a-13:0/0:0); NAD; NADH; PA(a-13:0/18:2(9Z,11Z)); PG(a-13:0/18:2(9Z,11Z)); PGP(a-13:0/18:2(9Z,11Z)); Phosphate; Pyrophosphate; Water

References
PMID 16678169, PMID 21173190, PMID 22409430, PMID 18238778, PMID 16460752, PMID 24549054, PMID 7772607, PMID 14702039, PMID 17974005